Organism: Saccharomyces cerevisiae S288C
Source: YMDB

Metabolites:
Coenzyme A; CDP; Palmitic acid; Glycerol 3-phosphate; Cytidine triphosphate; Glycerol; cerotic acid; hydron; water; phosphate; PA(16:0/16:0); PA(16:0/16:1(9Z)); DG(15:0/20:0/0:0); LPA(15:0/0:0); MG(18:0/0:0/0:0); TG(15:0/18:0/20:0)

Pathway: Triacylglycerol metabolism TG(15:0/18:0/20:0) (PW007822)